Phenylalanine metabolism in [Clostridium] sp. CAG:354 28 25 (metagenomic species pangenome msp_0222)
Subsystem of Gut microbiome atlas model msp_0222, a genome-scale metabolic model of [Clostridium] sp. CAG:354 28 25 (metagenomic species pangenome msp_0222). It holds 7 reactions.
The model file names no subsystems; reactions are grouped by the subsystem or pathway that their identifiers have in BiGG, VMH, KEGG or MetaCyc, so a group may be only a fragment of its pathway.

reaction | equation | compartment | EC | gene rule | PMID
acetaldehyde:NAD+ oxidoreductase (CoA-acetylating) | NAD + CoA + Acetaldehyde => NADH + Acetyl-CoA + H+ | cytosol | 1.2.1.10 | - | -
L-Phenylalanine:2-oxoglutarate aminotransferase | 2-Oxoglutarate + L-Phenylalanine <=> L-Glutamate + Phenylpyruvate | cytosol | 2.6.1.1, 2.6.1.1, 2.6.1.9, 2.6.1.5, 2.6.1.57, 2.6.1.58, 2.6.1.9 | - | -
Succinyl-CoA:acetyl-CoA C-acyltransferase | CoA + 3-Oxoadipyl-CoA => Acetyl-CoA + Succinyl-CoA | cytosol | 2.3.1.16, 2.3.1.174 | - | -
N-Benzoylglycine amidohydrolase | H2O + Hippurate <=> Glycine + Benzoate | cytosol | 3.5.1.32 | - | -
S-Adenosyl-L-methionine:caffeoyl-CoA 3-O-methyltransferase | S-Adenosyl-L-methionine + Caffeoyl-CoA => S-Adenosyl-homocysteine + H+ + Feruloyl-CoA | cytosol | 2.1.1.104 | - | -
Phenylglyoxylate:NAD+ oxidoreductase | NAD + CoA + Benzoylformate => NADH + CO2 + Benzoyl-CoA | cytosol | 1.2.1.58 | - | -
Phenylacetate:CoA ligase | ATP + CoA + PACT => PPi + AMP + Phenylacetyl-CoA | cytosol | 6.2.1.30 | - | -